One subsystem of Path2Models BMID000000140299, a genome-scale metabolic model of Legionella pneumophila (strain Corby): 15 reactions and 14 genes.
The model assigns no subsystems; reactions are grouped by the KEGG pathway of their KEGG reaction, so a group may be only a fragment of its pathway. Arrows are two-way because the pipeline did not curate directions.

reaction | equation | compartment | EC | gene rule | PMID
protoheme IX farnesyltransferase | H2O + heme b + Farnesyl diphosphate <=> diphosphate(3-) + ferroheme o | intracellular | 2.5.1.- | LPC_2931 | -
R07412 | ferroheme o <=> heme a | intracellular | - | LPC_2932 | -
L-glutamate:tRNA(Glu) ligase (AMP-forming) | ATP + L-glutamate + tRNA(Glu) <=> diphosphate(3-) + AMP + L-glutamyl-tRNA(Glu) | intracellular | 6.1.1.17, 6.1.1.24 | LPC_1365 | -
L-glutamate-semialdehyde: NADP+ oxidoreductase(L-glutamyl-tRNA(Glu)-forming) | H(+) + NADPH + L-glutamyl-tRNA(Glu) <=> (S)-4-amino-5-oxopentanoic acid zwitterion + NADP(+) + tRNA(Glu) | intracellular | 1.2.1.70 | LPC_1803 | -
(S)-4-Amino-5-oxopentanoate 4,5-aminomutase | 5-aminolevulinate <=> (S)-4-amino-5-oxopentanoic acid zwitterion | intracellular | 5.4.3.8 | LPC_0955 | -
protoheme ferro-lyase (protoporphyrin-forming) | 2 H(+) + heme b <=> Fe(2+) + Protoporphyrin | intracellular | 4.99.1.1 | LPC_2918 | -
S-adenosyl-L-methionine:uroporphyrin-III C-methyltransferase | H(+) + 2 S-adenosyl-L-homocysteine + dihydrosirohydrochlorin <=> 2 S-adenosyl-L-methionine + uroporphyrinogen III(8-) | intracellular | 2.1.1.107 | LPC_0393 | -
coproporphyrinogen-III:S-adenosyl-L-methionine oxidoreductase(decarboxylating) | 2 CO(2) + 2 5'-deoxyadenosine + protoporphyrinogen(2-) + 2 L-methionine zwitterion <=> 2 S-adenosyl-L-methionine + coproporphyrinogen III(4-) | intracellular | 1.3.99.22 | LPC_1823 or LPC_0684 | -
Coproporphyrinogen:oxygen oxidoreductase(decarboxylating) | 2 H(+) + dioxygen + coproporphyrinogen III(4-) <=> 2 CO(2) + 2 H2O + protoporphyrinogen(2-) | intracellular | 1.3.3.3 | LPC_0684 or LPC_1823 | -
Uroporphyrinogen-III carboxy-lyase | 4 H(+) + uroporphyrinogen III(8-) <=> 4 CO(2) + coproporphyrinogen III(4-) | intracellular | 4.1.1.37 | LPC_1512 | -
Uroporphyrinogen I carboxy-lyase | 4 H(+) + uroporphyrinogen I <=> 4 CO(2) + coproporphyrinogen I | intracellular | 4.1.1.37 | LPC_1512 | -
Hydroxymethylbilane hydro-lyase(cyclizing) | H2O + uroporphyrinogen III(8-) <=> preuroporphyrinogen(8-) | intracellular | 4.2.1.75 | LPC_0394 | -
porphobilinogen:(4-[2-carboxyethyl]-3-[carboxymethyl]pyrrol-2-yl)methyltransferase (hydrolysing) | H2O + 4 porphobilinogen(1-) <=> 4 NH4(+) + preuroporphyrinogen(8-) | intracellular | 2.5.1.61, 4.2.1.24, 4.3.1.8 | LPC_0395 | -
5-aminolevulinate hydro-lyase (adding 5-aminolevulinate and cyclizing; porphobilinogen-forming) | H(+) + 2 H2O + porphobilinogen(1-) <=> 2 5-aminolevulinate | intracellular | 4.2.1.24 | LPC_1252 | -
Hemoglobin:oxygen oxidoreductase (alpha-methylene-oxydizing, hydroxylating) | Fe(3+) + 3 H2O + carbon monoxide(1+) + biliverdin(2-) + FAD + globin <=> FADH2 + 3 dioxygen + hemoglobin | intracellular | 1.14.99.3 | LPC_0304 | -

Genes: LPC_1823, LPC_0684, LPC_2931, LPC_2918, LPC_1512, LPC_0394, LPC_0393, LPC_0395, LPC_1252, LPC_0955, LPC_1803, LPC_1365, LPC_2932, LPC_0304

Subsystem: Porphyrin and chlorophyll metabolism